One subsystem of AGORA2 Acinetobacter baumannii OIFC099, a genome-scale metabolic model of Acinetobacter baumannii OIFC099, version 2.01: 18 reactions and 24 genes.

1. aldehyde dehydrogenase (aminoacetaldehyde, nad[c]), EC 1.2.1.3
   Aminoacetaldehyde + H2O + NAD+ <-> Glycine + 2 H+ + NADH  (cytosol)
   Genes: ACIN5099_RS14240 or ACIN5099_RS07605 or ACIN5099_RS15490 or ACIN5099_RS17775 or ACIN5099_RS08570

2. acetate kinase, EC 2.7.2.1
   Acetate + ATP <-> Acetyl phosphate + ADP  (cytosol)
   Genes: ACIN5099_RS14410

3. phosphotransacetylase, EC 2.3.1.8
   Acetyl-CoA + phosphate <-> Acetyl phosphate + CoA  (cytosol)
   Genes: ACIN5099_RS14405

4. 2-Oxogluterate synthase, EC 1.2.4.2, 1.8.1.4, 2.3.1.61
   CO2 + NADH + Succinyl-CoA -> 2-Oxoglutarate + CoA + NAD+  (cytosol)
   Genes: ACIN5099_RS22445 or ACIN5099_RS22455 or ACIN5099_RS22450

5. alcohol dehydrogenase (glycerol), EC 1.1.1.1
   D-Glyceraldehyde + H+ + NADH <-> Glycerol + NAD+  (cytosol)
   Genes: ACIN5099_RS06540 or ACIN5099_RS10290 or ACIN5099_RS19185 or ACIN5099_RS15475 or ACIN5099_RS22370

6. L-Lactate dehydrogenase, irreversible
   2 Ferricytochrome c + L-lactate -> 2 Ferrocytochrome C + 2 H+ + Pyruvate  (cytosol)
   Genes: ACIN5099_RS18860

7. D-Lactate Dehydrogenase, EC 1.1.1.28
   D-lactate + NAD+ <-> H+ + NADH + Pyruvate  (cytosol)
   Genes: ACIN5099_RS18855

8. pyruvate decarboxylase, EC 4.1.1.1
   H+ + Pyruvate -> Acetaldehyde + CO2  (cytosol)
   Genes: ACIN5099_RS17765

9. acetaldehyde dehydrogenase (acetylating), EC 1.2.1.10
   Acetaldehyde + CoA + NAD+ <-> Acetyl-CoA + H+ + NADH  (cytosol)

10. Acetyl-CoA:carbon-dioxide ligase (ADP-forming), EC 6.4.1.2
   Acetyl-CoA + Carboxybiotin-carboxyl-carrier protein -> Holocarboxylase (biotin covalent bound to Lys residue of apoC) + Malonyl-CoA  (cytosol)
   Genes: ACIN5099_RS21630 and ACIN5099_RS15070

11. L-Lactate dehydrogenase (ubiquinone), EC 1.1.2.3
   L-lactate + Ubiquinone-8 -> Pyruvate + Ubiquinol-8  (cytosol)
   Genes: ACIN5099_RS18860

12. L-Lactate dehydrogenase (menaquinone), EC 1.1.2.3
   L-lactate + Menaquinone 8 -> Menaquinol 8 + Pyruvate  (cytosol)
   Genes: ACIN5099_RS18860

13. Malic Enzyme (NADP), EC 1.1.1.40
   L-malate + NADP+ -> CO2 + NADPH + Pyruvate  (cytosol)
   Genes: ACIN5099_RS17320

14. phosphoenolpyruvate carboxylase, reversible, EC 4.1.1.31
   H+ + Oxaloacetate + phosphate <-> CO2 + H2O + Phosphoenolpyruvate  (cytosol)
   Genes: ACIN5099_RS10355

15. D-Lactate dehydrogenase irreversible, EC 1.1.2.4, 1.1.2.5
   2 Ferricytochrome c + D-lactate -> 2 Ferrocytochrome C + 2 H+ + Pyruvate  (cytosol)
   Genes: ACIN5099_RS18855

16. Hydroxyacylglutathione Hydrolase, EC 3.1.2.6
   H2O + (R)-S-lactoylglutathionate(1-) -> Reduced glutathione + H+ + D-lactate  (cytosol)
   Genes: ACIN5099_RS06250

17. Lactoylglutathione Lyase, EC 4.4.1.5
   Reduced glutathione + methylglyoxal -> (R)-S-lactoylglutathionate(1-)  (cytosol)
   Genes: ACIN5099_RS17655

18. D-lactate dehydrogenase, EC 1.1.2.4
   D-lactate + Ubiquinone-8 -> Pyruvate + Ubiquinol-8  (cytosol)
   Genes: ACIN5099_RS18855

Subsystem: Pyruvate metabolism